A KEGG organism pathway
Organism: Francisella tularensis subsp. tularensis WY96-3418 (Prokaryotes > Bacteria > other Gammaproteobacteria > Francisella)
Derived from the reference map by orthology, which does not show that the pathway is active here.

[Reaction sequence 1 (genes listed for only part of it)]
1. Tetrahydrofolate <=> 5,10-Methylenetetrahydrofolate. 5,10-Methylenetetrahydrofolate + Glycine + H2O <=> Tetrahydrofolate + L-Serine (R00945, EC 2.1.2.1). Catalysed by glycine hydroxymethyltransferase: glyA (FTW_0703).
2. 5,10-Methylenetetrahydrofolate <=> 5,10-Methenyltetrahydrofolate. 5,10-Methylenetetrahydrofolate + NADP+ <=> 5,10-Methenyltetrahydrofolate + NADPH (R01220, EC 1.5.1.5). Catalysed by methylenetetrahydrofolate dehydrogenase (NADP+) / methenyltetrahydrofolate cyclohydrolase: folD (FTW_1287).
3. 5,10-Methenyltetrahydrofolate <=> 10-Formyltetrahydrofolate. 5,10-Methenyltetrahydrofolate + H2O <=> 10-Formyltetrahydrofolate + H+ (R01655, EC 3.5.4.9). Catalysed by methylenetetrahydrofolate dehydrogenase (NADP+) / methenyltetrahydrofolate cyclohydrolase: folD.
4. 10-Formyltetrahydrofolate <=> Tetrahydrofolate. Reaction R00943. No gene is listed for this step.

[Further reactions]
- Tetrahydrofolate <=> 5,10-Methylenetetrahydrofolate. [Protein]-S8-aminomethyldihydrolipoyllysine + Tetrahydrofolate <=> Dihydrolipoylprotein + 5,10-Methylenetetrahydrofolate + Ammonia (R04125, EC 2.1.2.10). Catalysed by glycine cleavage system T protein (aminomethyltransferase): gcvT (FTW_1666).
- 5,10-Methylenetetrahydrofolate <=> Dihydrofolate. dUMP + 5,10-Methylenetetrahydrofolate <=> Dihydrofolate + dTMP (R02101, EC 2.1.1.45). Catalysed by thymidylate synthase: thyA (FTW_0717).
- Dihydrofolate <=> Tetrahydrofolate. Tetrahydrofolate + NAD+ <=> Dihydrofolate + NADH + H+ (R00936, EC 1.5.1.3). Catalysed by dihydrofolate reductase: folA (FTW_1770).
- Dihydrofolate <=> Tetrahydrofolate. Tetrahydrofolate + NADP+ <=> Dihydrofolate + NADPH + H+ (R00939, EC 1.5.1.3). Catalysed by dihydrofolate reductase: folA.
- 5,10-Methenyltetrahydrofolate => Folinic acid. Folinic acid <=> 5,10-Methenyltetrahydrofolate + H2O (R02300, EC 2.1.2.10). Catalysed by glycine cleavage system T protein (aminomethyltransferase): gcvT.
- Folinic acid => 5,10-Methenyltetrahydrofolate. ATP + Folinic acid + H+ <=> ADP + Orthophosphate + 5,10-Methenyltetrahydrofolate (R02301, EC 6.3.3.2). Catalysed by 5-formyltetrahydrofolate cyclo-ligase: FTW_0726.
- 5,10-Methenyltetrahydrofolate => Tetrahydrofolate. 5'-Phosphoribosylglycinamide + 5,10-Methenyltetrahydrofolate + H2O <=> 5'-Phosphoribosyl-N-formylglycinamide + Tetrahydrofolate (R04326, EC 2.1.2.2). Catalysed by phosphoribosylglycinamide formyltransferase 1: purN (FTW_1284).
- 10-Formyltetrahydrofolate => Tetrahydrofolate. L-Methionyl-tRNA + 10-Formyltetrahydrofolate <=> Tetrahydrofolate + N-Formylmethionyl-tRNA (R03940, EC 2.1.2.9). Catalysed by methionyl-tRNA formyltransferase: fmt (FTW_0818).
- 10-Formyltetrahydrofolate <=> Tetrahydrofolate. 10-Formyltetrahydrofolate + 5'-Phosphoribosylglycinamide <=> Tetrahydrofolate + 5'-Phosphoribosyl-N-formylglycinamide (R04325, EC 2.1.2.2). Catalysed by phosphoribosylglycinamide formyltransferase 1: purN.
- 10-Formyltetrahydrofolate <=> Tetrahydrofolate. 10-Formyltetrahydrofolate + 1-(5'-Phosphoribosyl)-5-amino-4-imidazolecarboxamide <=> Tetrahydrofolate + 1-(5'-Phosphoribosyl)-5-formamido-4-imidazolecarboxamide (R04560, EC 2.1.2.3). Catalysed by phosphoribosylaminoimidazolecarboxamide formyltransferase / IMP cyclohydrolase: purH (FTW_1885).
- Folate => Tetrahydrofolate. Tetrahydrofolate + 2 NAD+ <=> Folate + 2 NADH + 2 H+ (R00937, EC 1.5.1.3). Catalysed by dihydrofolate reductase: folA.
- Folate => Tetrahydrofolate. Tetrahydrofolate + 2 NADP+ <=> Folate + 2 NADPH + 2 H+ (R00940, EC 1.5.1.3). Catalysed by dihydrofolate reductase: folA.
- Folate <=> Dihydrofolate. Dihydrofolate + NAD+ <=> Folate + NADH + H+ (R02235, EC 1.5.1.3). Catalysed by dihydrofolate reductase: folA.
- Folate <=> Dihydrofolate. Dihydrofolate + NADP+ <=> Folate + NADPH + H+ (R02236, EC 1.5.1.3). Catalysed by dihydrofolate reductase: folA.

The pathway described above: One carbon pool by folate - Francisella tularensis subsp. tularensis WY96-3418
KEGG pathway ftw00670
Class: Metabolism > Metabolism of cofactors and vitamins

[Modules complete in this genome]
- Glycine cleavage system (M00621)
